Organism: Homo sapiens
Category: Metabolic

Description
A triglyceride (TG, triacylglycerol, TAG, or triacylglyceride) is an ester derived from glycerol and three fatty acids. Triglycerides are the main constituents of body fat in humans and other animals, as well as vegetable fat. They are also present in the blood to enable the bidirectional transference of adipose fat and blood glucose from the liver, and are a major component of human skin oils. (Wikipedia) De novo biosynthesis of triglycerides is also known as the phosphatidic acid pathway, and it is mainly associated with the liver and adipose tissue. All membrane-localized enzymes are coloured dark green in the image. First, dihydroxyacetone phosphate (or glycerone phosphate) from glycolysis is used by the cytosolic enzyme glycerol-3-phosphate dehydrogenase [NAD(+)] to synthesize sn-glycerol 3-phosphate. Second, the mitochondrial outer membrane enzyme glycerol-3-phosphate acyltransferase esterifies an acyl-group to the sn-1 position of sn-glycerol 3-phosphate to form 1-acyl-sn-glycerol 3-phosphate (lysophosphatidic acid or LPA). The next three steps are localized to the endoplasmic reticulum membrane. The enzyme 1-acyl-sn-glycerol-3-phosphate acyltransferase converts LPA into phosphatidic acid (1,2-diacyl-sn-glycerol 3-phosphate) by esterifying an acyl-group to the sn-2 position of the glycerol backbone. Next, magnesium-dependent phosphatidate phosphatase catalyzes the conversion of phosphatidic acid into diacylglycerol. Last, the enzyme diacylglycerol O-acyltransferase synthesizes triacylglycerol from diacylglycerol and a fatty acyl-CoA.

Proteins
Glycerol-3-phosphate acyltransferase 1, mitochondrial (GPAM, Q9HCL2); Glycerol-3-phosphate dehydrogenase [NAD(+)], cytoplasmic (GPD1, P21695); 1-acyl-sn-glycerol-3-phosphate acyltransferase alpha (AGPAT1, Q99943); Diacylglycerol O-acyltransferase 1 (DGAT1, O75907); Phosphatidate phosphatase LPIN1 (LPIN1, Q14693)

Metabolites
Anteisopentadecanoyl-CoA; Coenzyme A; DG(21:0/a-15:0/0:0); Dihydroxyacetone phosphate; Glycerol 3-phosphate; Heneicosanoyl-CoA; Hydrogen Ion; Isotetracosanoyl-CoA; LPA(21:0/0:0); NAD; NADH; PA(21:0/a-15:0); Phosphate; TG(21:0/a-15:0/i-24:0); Water

Reactions and transport
1. NADH + Dihydroxyacetone phosphate + Hydrogen Ion => NAD + Glycerol 3-phosphate; catalyst: Glycerol-3-phosphate dehydrogenase [NAD(+)], cytoplasmic (GPD1)
2. Heneicosanoyl-CoA + Glycerol 3-phosphate => Coenzyme A + LPA(21:0/0:0); catalyst: Glycerol-3-phosphate acyltransferase 1, mitochondrial (GPAM)
3. Anteisopentadecanoyl-CoA + LPA(21:0/0:0) => Coenzyme A + PA(21:0/a-15:0); catalyst: 1-acyl-sn-glycerol-3-phosphate acyltransferase alpha (AGPAT1)
4. Water + PA(21:0/a-15:0) => DG(21:0/a-15:0/0:0) + Phosphate; catalyst: Phosphatidate phosphatase LPIN1 (LPIN1)
5. Isotetracosanoyl-CoA + DG(21:0/a-15:0/0:0) => Coenzyme A + TG(21:0/a-15:0/i-24:0); catalyst: Diacylglycerol O-acyltransferase 1 (DGAT1)

Linked pathways
Glycolysis via Dihydroxyacetone phosphate

References
PMID 18238778, PMID 21873652, PMID 16214399, PMID 8944226, PMID 24549054, PMID 7772607, PMID 14702039, PMID 17974005

Pathway: De Novo Triacylglycerol Biosynthesis TG(21:0/a-15:0/i-24:0) (SMP0035575, PW036477)